Arginine and Proline Metabolism in an organism or community that the file does not name
Subsystem of workspaceTestingODEs (franciscozorrilla/Chalmers-iGEM2018), a genome-scale metabolic model of an organism or community that the file does not name. It holds 20 reactions.

- H2O + L-Prolinylglycine -> Glycine + L-Proline in the c_bth. aminopeptidase (pro-gly), no gene assigned.
- FAD + L-Proline -> 1-Pyrroline-5-carboxylate + FADH2 in the c_bth. Proline dehydrogenase (EC 1.5.-.-, 1.5.99.8), no gene assigned.
- 1-Pyrroline-5-carboxylate + 2 H2O + NAD+ -> L-Glutamate + NADH in the c_bth. 1-pyrroline-5-carboxylate dehydrogenase (EC 1.2.1.88, 1.5.1.12), no gene assigned.
- N-Acetyl-L-glutamate 5-semialdehyde + L-Glutamate <-> N2-Acetyl-L-ornithine + 2-Oxoglutarate in the c_bth. acetylornithine transaminase (EC 2.6.1.11), no gene assigned.
- N2-Acetyl-L-ornithine + H2O -> Acetate + Ornithine in the c_bth. acetylornithine deacetylase (EC 3.5.1.14, 3.5.1.16), no gene assigned.
- Carbamoyl phosphate + Ornithine <-> L-Citrulline + Phosphate in the c_bth. ornithine carbamoyltransferase (EC 2.1.3.3), no gene assigned.
- L-Aspartate + ATP + L-Citrulline -> AMP + N(omega)-(L-Arginino)succinate + Diphosphate in the c_bth. argininosuccinate synthase (EC 6.3.4.5), no gene assigned.
- L-Arginine + Fumarate <-> N(omega)-(L-Arginino)succinate in the c_bth. argininosuccinate lyase (EC 4.3.2.1), no gene assigned.
- ATP + L-Glutamate -> ADP + L-Glutamate 5-phosphate in the c_bth. glutamate 5-kinase (EC 2.7.2.11), no gene assigned.
- L-Glutamate 5-phosphate + NADPH -> L-Glutamate 5-semialdehyde + NADP+ + Phosphate in the c_bth. glutamate-5-semialdehyde dehydrogenase (EC 1.2.1.41), no gene assigned.
- L-Glutamate 5-semialdehyde -> 1-Pyrroline-5-carboxylate + H2O in the c_bth. L-glutamate 5-semialdehyde dehydratase (spontaneous), no gene assigned.
- 1-Pyrroline-5-carboxylate + NADPH -> NADP+ + L-Proline in the c_bth. pyrroline-5-carboxylate reductase (EC 1.5.1.2), no gene assigned.
- Acetyl-CoA + L-Glutamate -> N-Acetyl-L-glutamate + CoA in the c_bth. N-acetylglutamate synthase (EC 2.3.1.1), no gene assigned.
- N-Acetyl-L-glutamate + ATP -> N-Acetyl-L-glutamyl 5-phosphate + ADP in the c_bth. acetylglutamate kinase (EC 2.7.2.8), no gene assigned.
- N-Acetyl-L-glutamyl 5-phosphate + NADPH <-> N-Acetyl-L-glutamate 5-semialdehyde + NADP+ + Phosphate in the c_bth. N-acetyl-g-glutamyl-phosphate reductase (EC 1.2.1.38), no gene assigned.
- N-Acetyl-L-glutamate 5-semialdehyde + H2O -> Acetate + L-Glutamate 5-semialdehyde in the c_bth. N-acetylornithine deacetylase, no gene assigned.
- L-Arginine -> Agmatine + CO2 in the p. arginine decarboxylase (EC 4.1.1.19), no gene assigned.
- 2 ATP + L-Glutamine + H2O + Bicarbonate -> 2 ADP + Carbamoyl phosphate + L-Glutamate + Phosphate in the c_bth. carbamoyl-phosphate synthase (glutamine-hydrolysing) (EC 6.3.5.5), no gene assigned.
- Acetyl-CoA + Spermidine -> N1-Acetylspermidine + CoA in the c_bth. Spermidine acetyltransferase (EC 2.3.1.57), no gene assigned.
- Acetyl-CoA + Spermidine -> CoA + N8-Acetylspermidine in the c_bth. Spermidine acetyltransferase (N8) (EC 2.3.1.57, 2.6.1.29), no gene assigned.